Pentose and glucuronate interconversions in Anaerococcus prevotii (strain ATCC 9321 / DSM 20548 / JCM 6508 / PC1)
Subsystem of Path2Models BMID000000141722, a genome-scale metabolic model of Anaerococcus prevotii (strain ATCC 9321 / DSM 20548 / JCM 6508 / PC1). It holds 10 reactions and 9 genes.
The model assigns no subsystems; reactions are grouped by the KEGG pathway of their KEGG reaction, so a group may be only a fragment of its pathway. Arrows are two-way because the pipeline did not curate directions.

1. D-Ribulose-5-phosphate 3-epimerase, EC 5.1.3.1
   D-xylulose 5-phosphate(2-) <=> D-ribulose 5-phosphate(2-)  (intracellular)
   Genes: Apre_0669 or MetaCyc_GI6D_703_MONOMER
   KEGG R01529

2. D-glucuronate aldose-ketose-isomerase, EC 5.3.1.12
   D-glucopyranuronate <=> D-fructuronate  (intracellular)
   Genes: Apre_1600
   KEGG R01482

3. D-Mannonate:NAD+ 5-oxidoreductase, EC 1.1.1.57
   H(+) + NADH(2-) + D-fructuronate <=> D-mannonate + NAD(+)  (intracellular)
   Genes: Apre_1602
   KEGG R02454

4. D-mannonate hydro-lyase, EC 4.2.1.8
   H2O + 2-dehydro-3-deoxy-D-gluconate <=> D-mannonate  (intracellular)
   Genes: Apre_1601 or MetaCyc_GI6D_1666_MONOMER
   KEGG R05606

5. UDP-glucose:NAD+ 6-oxidoreductase, EC 1.1.1.22
   H2O + UDP-D-glucose(2-) + 2 NAD(+) <=> 3 H(+) + 2 NADH(2-) + UDP-alpha-D-glucuronate(3-)  (intracellular)
   Genes: Apre_1256
   KEGG R00286

6. 3-Dehydro-L-gulonate:NAD+ 2-oxidoreductase, EC 1.1.1.130
   H(+) + NADH(2-) + 2,3-diketogulonate <=> 3-dehydro-L-gulonate + NAD(+)  (intracellular)
   Genes: Apre_0576
   KEGG R02637

7. 3-Dehydro-L-gulonate:NADP+ 2-oxidoreductase, EC 1.1.1.130
   H(+) + NADPH + 2,3-diketogulonate <=> NADP(+) + 3-dehydro-L-gulonate  (intracellular)
   Genes: Apre_0576
   KEGG R02639

8. 2,5-dioxopentanoate:NADP+ 5-oxidoreductase, EC 1.2.1.-, 1.2.1.26, 1.2.1.3
   H2O + NADP(+) + 2,5-dioxopentanoate <=> 2 H(+) + 2-oxoglutarate + NADPH  (intracellular)
   Genes: Apre_0503
   KEGG R00264

9. D-Galacturonate aldose-ketose-isomerase, EC 5.3.1.12
   D-Tagaturonate <=> alpha-D-galacturonate  (intracellular)
   Genes: Apre_1600
   KEGG R01983

10. D-altronate hydro-lyase (2-dehydro-3-deoxy-D-gluconate-forming), EC 4.2.1.7
   H2O + 2-dehydro-3-deoxy-D-gluconate <=> D-altronate  (intracellular)
   KEGG R01540

Genes: Apre_0669, MetaCyc_GI6D_703_MONOMER, Apre_1256, Apre_1600, Apre_1602, Apre_1601, MetaCyc_GI6D_1666_MONOMER, Apre_0576, Apre_0503